Cardiolipin Biosynthesis CL(18:0/16:0/20:4(5Z,8Z,11Z,14Z)/18:0) (SMP0093424, PW094445)

Organism: Rattus norvegicus
Category: Metabolic

Summary
Cardiolipin (CL) is an important component of the inner mitochondrial membrane where it constitutes about 20% of the total lipid composition. It is essential for the optimal function of numerous enzymes that are involved in mitochondrial energy metabolism (Wikipedia). Cardiolipin biosynthesis occurs mainly in the mitochondria, but there also exists an alternative synthesis route for CDP-diacylglycerol that takes place in the endoplasmic reticulum. This second route may supplement this pathway. All membrane-localized enzymes are coloured dark green in the image. First, dihydroxyacetone phosphate (or glycerone phosphate) from glycolysis is used by the cytosolic enzyme glycerol-3-phosphate dehydrogenase [NAD(+)] to synthesize sn-glycerol 3-phosphate. Second, the mitochondrial outer membrane enzyme glycerol-3-phosphate acyltransferase esterifies an acyl-group to the sn-1 position of sn-glycerol 3-phosphate to form 1-acyl-sn-glycerol 3-phosphate (lysophosphatidic acid or LPA). Third, the enzyme 1-acyl-sn-glycerol-3-phosphate acyltransferase converts LPA into phosphatidic acid (PA or 1,2-diacyl-sn-glycerol 3-phosphate) by esterifying an acyl-group to the sn-2 position of the glycerol backbone. PA is then transferred to the inner mitochondrial membrane to continue cardiolipin synthesis. Fourth, magnesium-dependent phosphatidate cytidylyltransferase catalyzes the conversion of PA into CDP-diacylglycerol. Fifth, CDP-diacylglycerol--glycerol-3-phosphate 3-phosphatidyltransferase synthesizes phosphatidylglycerophosphate (PGP). Sixth, phosphatidylglycerophosphatase and protein-tyrosine phosphatase dephosphorylates PGP to form phosphatidylglycerol (PG). Last, cardiolipin synthase catalyzes the synthesis of cardiolipin by transferring a phosphatidyl group from a second CDP-diacylglycerol to PG. It requires a divalent metal cation cofactor.

Steps
1. NADH + Dihydroxyacetone phosphate + Hydrogen Ion => NAD + Glycerol 3-phosphate; catalysed by Glycerol-3-phosphate dehydrogenase [NAD(+)], cytoplasmic (Gpd1l)
2. Stearoyl-CoA + Glycerol 3-phosphate => Coenzyme A + LPA(18:0/0:0); catalysed by Glycerol-3-phosphate acyltransferase 2, mitochondrial (Gpat2)
3. LPA(18:0/0:0) + Palmityl-CoA => Coenzyme A + PA(18:0/16:0); catalysed by 1-acylglycerol-3-phosphate O-acyltransferase 1
4. Transport: PA(18:0/16:0) [Mitochondrial Outer Membrane] => PA(18:0/16:0) [Mitochondrial Inner Membrane]
5. Cytidine triphosphate + PA(18:0/16:0) => Pyrophosphate + CDP-DG(18:0/16:0); catalysed by Phosphatidate cytidylyltransferase (Cds2); EC 2.7.7.41
6. CDP-DG(18:0/16:0) + Glycerol 3-phosphate => Cytidine monophosphate + PGP(18:0/16:0); catalysed by CDP-diacylglycerol--glycerol-3-phosphate 3-phosphatidyltransferase (Pgs1); EC 2.7.8.5
7. Water + PGP(18:0/16:0) => PG(18:0/16:0) + Phosphate; catalysed by Phosphatidylglycerophosphatase and protein-tyrosine phosphatase 1 (Ptpmt1)
8. CDP-DG(20:4(5Z,8Z,11Z,14Z)/18:0) + PG(18:0/16:0) => Cytidine monophosphate + CL(18:0/16:0/20:4(5Z,8Z,11Z,14Z)/18:0); catalysed by Cardiolipin synthase (CMP-forming) (Crls1)

Linked pathways
Glycolysis via Dihydroxyacetone phosphate

Proteins
Phosphatidate cytidylyltransferase (Cds2, G3V8W2); Phosphatidylglycerophosphatase and protein-tyrosine phosphatase 1 (Ptpmt1, G3V7B6); CDP-diacylglycerol--glycerol-3-phosphate 3-phosphatidyltransferase (Pgs1, D4A5W8); Cardiolipin synthase (CMP-forming) (Crls1, Q5U2V5); Glycerol-3-phosphate dehydrogenase [NAD(+)] (Gpd1l, D3ZAP9); Glycerol-3-phosphate acyltransferase 2, mitochondrial (Gpat2, D3ZI76); 1-acylglycerol-3-phosphate O-acyltransferase 1

Metabolites
CDP-DG(18:0/16:0); CDP-DG(20:4(5Z,8Z,11Z,14Z)/18:0); CL(18:0/16:0/20:4(5Z,8Z,11Z,14Z)/18:0); Coenzyme A; Cytidine monophosphate; Cytidine triphosphate; Dihydroxyacetone phosphate; Glycerol 3-phosphate; Hydrogen Ion; LPA(18:0/0:0); NAD; NADH; PA(18:0/16:0); PG(18:0/16:0); PGP(18:0/16:0); Palmityl-CoA; Phosphate; Pyrophosphate; Stearoyl-CoA; Water